Clostridium sp M62/1 (cgj-tang/MAMBO_MCMC_run): genome-scale metabolic model of Clostridium sp. M62/1
File Clostridium_35.xml in the GitHub repository cgj-tang/MAMBO_MCMC_run.

The model has 986 reactions, 940 metabolites and 723 genes. Metabolites by compartment: cytosol 835, extracellular 105.
The model file names no subsystems; reactions are grouped by the subsystem or pathway that their identifiers have in BiGG, VMH, KEGG or MetaCyc, so a group may be only a fragment of its pathway.

Subsystems (reactions, genes):
- Exchange and demand reactions: 105, 0
- Glycerophospholipid metabolism: 80, 11
- Fatty acid synthesis: 63, 12
- Cofactor and Prosthetic Group Biosynthesis: 63, 58
- Nucleotide Salvage Pathway: 61, 34
- Transport, extracellular: 58, 49
- Transport: 58, 88
- Cell Envelope Biosynthesis: 42, 31
- Alternate Carbon Metabolism: 39, 51
- Membrane Lipid Metabolism: 24, 6
- Glycolysis / Gluconeogenesis: 22, 25
- Valine, leucine, and isoleucine metabolism: 21, 17
- Purine and Pyrimidine Biosynthesis: 21, 28
- Cell wall biosynthesis: 17, 7
- Arginine and proline metabolism: 16, 24
- Peptide metabolism: 15, 3
- Tyrosine, Tryptophan, and Phenylalanine Metabolism: 13, 13
- Reactions with no subsystem: 12, 20
- Pentose phosphate pathway: 12, 14
- Butanoate metabolism: 11, 2
- Folate Metabolism: 11, 9
- Nucleotide interconversion: 10, 11
- Threonine and Lysine Metabolism: 10, 13
- Pyruvate metabolism: 9, 16
- Vitamins and Cofactor Biosynthesis: 8, 7
- Exchange/demand reaction: 8, 121
- Alanine and Aspartate Metabolism: 7, 14
- Porphyrin and chlorophyll metabolism: 7, 8
- Glutamate metabolism: 6, 7
- Histidine metabolism: 6, 8
- Methionine Metabolism: 5, 6
- Glycine, serine, alanine, and threonine metabolism: 5, 18
- Terpenoid backbone biosynthesis: 5, 5
- Lysine metabolism: 4, 1
- Purine catabolism: 4, 1
- Methionine and cysteine metabolism: 4, 6
- Oxidative Phosphorylation: 4, 2
- Aminosugar metabolism: 4, 5
- Fatty acid activation: 4, 1
- Peptidoglycan Metabolism: 4, 3
- NAD Metabolism: 4, 4
- Glycine and Serine Metabolism: 4, 4
- Pentose and glucuronate interconversions: 3, 5
- Nucleotide Metabolism: 3, 3
- Vitamin B12 metabolism: 3, 5
- Nitrogen metabolism: 3, 2
- Cysteine Metabolism: 3, 4
- Citric Acid Cycle: 3, 7
- Valine, leucine and isoleucine degradation: 3, 3
- Galactose metabolism: 3, 3
- Methylglyoxal Metabolism: 3, 4
- Purine metabolism: 3, 3
- Anaplerotic Reactions: 3, 3
- Energy Production and Conversion: 2, 3
- Aminosugars metabolism: 2, 3
- Thiamine metabolism: 2, 2
- Stickland Reaction: 2, 1
- Ubiquinone and other terpenoid-quinone biosynthesis: 2, 1
- Vitamin B6 metabolism: 2, 1
- Biotin metabolism: 2, 3
- Pyrimidine metabolism: 2, 2
- Riboflavin metabolism: 2, 2
- COA SYNTHESIS: 2, 3
- Fructose and mannose metabolism: 2, 2
- Starch and sucrose metabolism: 2, 2
- Purine synthesis: 2, 2
- Lipopolysaccharide Biosynthesis / Recycling: 2, 2
- Pyrimidine synthesis: 2, 1
- Gluconeogenesis: 2, 0
- Lipopolysaccharide biosynthesis: 2, 3
- Ascorbate and aldarate metabolism: 1, 1
- Amino Acid Metabolism: 1, 2
- Lipids: 1, 1
- Pyruvate Met: 1, 2
- Phosphonate and phosphinate metabolism: 1, 1
- Other Amino Acid Metabolism: 1, 1
- Respiration: 1, 9
- Aminobenzoate degradation: 1, 1
- Lysine biosynthesis: 1, 1
- Glyoxylate and dicarboxylate metabolism: 1, 2
- Fatty Acid Degradation: 1, 1
- Cholesterol metabolism: 1, 2
- Glycine, serine and threonine metabolism: 1, 2
- Glycogen and sucrose metabolism: 1, 1
- Peptidoglycan biosynthesis: 1, 1
- Alternate Carbon and Nitrogen source, Dipeptide Metabolism: 1, 3
- Teichoic acid biosynthesis: 1, 2
- Amino acids and related molecules: 1, 1
- Channel-type facilitator: 1, 4
- Phenylalanine metabolism: 1, 1
- Nucleotides and nucleic acids: 1, 1
- Nicotinate and nicotinamide metabolism: 1, 1
- Vitamin B2 metabolism: 1, 1
- aminophosphonate metabolism: 1, 1
- Cofactor biosynthesis: Vitamin B12: 1, 1
- Central Metabolism: 1, 1
- CoA Biosynthesis: 1, 1
- Selenoamino acid metabolism: 1, 1
- Plant polysaccharide degradation: 1, 1
- Cofactor and Prosthetic Group Metabolism: 1, 2
- Sulfur metabolism: 1, 2
- Pyrimidine catabolism: 1, 1
- Ubiquinone Biosynthesis: 1, 1

Biomass reaction biomass0: 0.020024 acyl carrier protein + 0.016391 Peptidoglycan polymer (n subunits) + 0.31096 L-alanine + 0.020024 S-Adenosyl-L-methionine + 0.22477 L-argininium(1+) + 0.17239 L-asparagine + 0.17239 L-aspartate(1-) + 40.0531 ATP + 0.020024 calcium(2+) + 0.020024 Chloride + 0.020024 Coenzyme A + 0.020024 Co2+ + 0.040362 CTP + 0.020024 Cu2+ + 0.066193 L-cysteine + 0.0098522 dATP + 0.0098522 dCTP + 0.0098522 dGTP + DNA replication + 0.0098522 dTTP + 0.020024 Flavin adenine dinucleotide oxidized + 0.020024 Fe2+ + 0.020024 Fe3+ + 0.30335 L-glutamine + 0.30335 L-glutamate(1-) + 0.47573 Glycine + 0.065512 GTP + 35.2379 Water + 0.095242 L-histidine + 0.3143 L-isoleucine + 0.020024 potassium + 0.40383 L-leucine + 0.37621 L-lysinium(1+) + 0.13191 L-methionine + 0.020024 magnesium + 0.020024 Mn2+ + 0.020024 Nicotinamide adenine dinucleotide + 0.020024 Nicotinamide adenine dinucleotide phosphate + 0.20477 L-phenylalanine + 0.18715 L-proline + Protein biosynthesis + 0.020024 Pyridoxal 5'-phosphate + 0.020024 Riboflavin + RNA transcription + 0.25191 L-serine + 0.020024 sulfate + 0.016391 minor teichoic acid (acetylgalactosamine glucose phosphate, n=30) + 0.21715 L-threonine + 0.063336 L-tryptophan + 0.12905 L-tyrosine + 0.016391 Undecaprenyl diphosphate + 0.043607 UTP + 0.35763 L-valine + 0.020024 Zinc => 0.016391 Peptidoglycan polymer (n-1 subunits) + 40 ADP + 0.020024 apoprotein + Produced biomass + 40 proton + 39.98 hydrogenphosphate + 0.16341 Diphosphate